Nitrogen metabolism - Vibrio cholerae O27 10432-62
KEGG pathway vcz00910
Organism: Vibrio cholerae O27 10432-62 (Prokaryotes > Bacteria > other Gammaproteobacteria > Vibrio)
Projected from a reference pathway through KEGG orthologs, so not all of it need apply to this organism.
Class: Metabolism > Energy metabolism

Dissimilatory nitrate reduction, nitrate => ammonia (module M00530, partly present)
Step 1: Nitrate => Nitrite. Nitrite + Acceptor + H2O <=> Nitrate + Reduced acceptor (R00798, EC 1.7.99.-). Catalysed by nitrate reductase (cytochrome): napA (VAB027_491); nitrate reductase (cytochrome), electron transfer subunit: VAB027_490. Alternatively: 2 Ferrocytochrome + Nitrate <=> 2 Ferricytochrome + Nitrite + H2O (R03071, EC 1.9.6.1). Catalysed by nitrate reductase (cytochrome): napA.
Step 2: Nitrite => Ammonia. Reaction R00787 or R05712. No gene is listed for this step.

Further reactions
- Ammonia => L-Glutamine. ATP + L-Glutamate + Ammonia <=> ADP + Orthophosphate + L-Glutamine (R00253, EC 6.3.1.2). Catalysed by glutamine synthetase: glnA (VAB027_148).
- L-Glutamate <=> Ammonia. L-Glutamate + NAD+ + H2O <=> 2-Oxoglutarate + Ammonia + NADH + H+ (R00243, EC 1.4.1.2). Catalysed by glutamate dehydrogenase: VAB027_2139.
- L-Glutamate <=> Ammonia. L-Glutamate + NADP+ + H2O <=> 2-Oxoglutarate + Ammonia + NADPH + H+ (R00248, EC 1.4.1.13). Catalysed by glutamate synthase (NADPH) large chain: VAB027_3005; glutamate synthase (NADPH) small chain: gltD (VAB027_3004), VAB027_3006.
- L-Glutamine => L-Glutamate. 2 L-Glutamate + NADP+ <=> L-Glutamine + 2-Oxoglutarate + NADPH + H+ (R00114, EC 1.4.1.13). Catalysed by glutamate synthase (NADPH) large chain: VAB027_3005; glutamate synthase (NADPH) small chain: gltD, VAB027_3006.
- CO2 => HCO3-. HCO3- + H+ <=> CO2 + H2O (R10092, EC 4.2.1.1). Catalysed by carbonic anhydrase: VAB027_3259; carbonic anhydrase: VAB027_779.
